One subsystem of AGORA2 Helicobacter pylori Hp P 4d, a genome-scale metabolic model of Helicobacter pylori Hp P 4d, version 2.01: 15 reactions and 8 genes.
Reactions are grouped by the subsystem they have in other AGORA2 strains.

reaction | equation | compartment | EC | gene rule | PMID
(S)-2-Aceto-2-hydroxybutanoate isomerase | (S)-2-Aceto-2-hydroxybutanoate ⇌ (R)-3-Hydroxy-3-methyl-2-oxopentanoate | cytoplasm | 1.1.1.86, 5.4.99.3 | AYS66_RS02765 or WP_001207548.1 or WP_001207548.1 or AYS66_RS02765 | -
(R)-2,3-Dihydroxy-3-methylpentanoate:NADP+ oxidoreductase | (R)-2,3-Dihydroxy-3-methylpentanoate + NADP+ ⇌ (R)-3-Hydroxy-3-methyl-2-oxopentanoate + H+ + NADPH | cytoplasm | 1.1.1.86 | WP_001207548.1 or AYS66_RS02765 or AYS66_RS02765 or WP_001207548.1 | -
acetolactate synthase | H+ + 2 Pyruvate → (S)-2-Acetolactate + CO2 | cytoplasm | 2.2.1.6 | WP_001232604.1 | -
(S)-2-Acetolactate isomerase | (S)-2-Acetolactate ⇌ 2-Oxo-3-hydroxyisovalerate | cytoplasm | 5.4.99.3, 1.1.1.86 | 992103.3.569.peg | -
ketol-acid reductoisomerase (2,3-dihydroxy-3-methylbutanoate) | (R)-2,3-Dihydroxy-3-methylbutanoate + NADP+ ⇌ 2-Oxo-3-hydroxyisovalerate + H+ + NADPH | cytoplasm | 1.1.1.86 | 992103.3.569.peg | -
ketol-acid reductoisomerase (2,3-dihydroxy-3-methylbutanoate) | (R)-2,3-Dihydroxy-3-methylbutanoate + NADP+ ⇌ (S)-2-Acetolactate + H+ + NADPH | cytoplasm | 1.1.1.86 | 992103.3.569.peg | -
pyruvatethiamin diphosphate acetaldehydetransferase | H+ + Pyruvate + Thiamine diphosphate → CO2 + Hydroxy ethyl Thiamin diphosphate | cytoplasm | 2.2.1.6 | WP_001232604.1 | -
Isoleucine Transaminase | 2-Oxoglutarate + L-isoleucine ⇌ 3-methyl-2-oxopentanoate + L-glutamate | cytoplasm | 2.6.1.42 | 992103.3.66_18.peg | -
2-oxoisovalerate dehydrogenase (acylating; 3-methyl-2-oxopentanoate) | 3-methyl-2-oxopentanoate + CoA + NAD+ → 2-methylbutanoyl-CoA(4-) + CO2 + NADH | cytoplasm | 1.2.1.25 | - | -
Leucine Transaminase | 2-Oxoglutarate + L-leucine ⇌ 4-methyl-2-oxopentanoate + L-glutamate | cytoplasm | 2.6.1.42, 2.6.1.6, 2.6.1.67 | 992103.3.66_18.peg | -
2-oxoisovalerate dehydrogenase (acylating; 4-methyl-2-oxopentaoate) | 4-methyl-2-oxopentanoate + CoA + NAD+ ⇌ CO2 + Isovaleryl-CoA + NADH | cytoplasm | 1.2.1.25 | - | -
Valine Transaminase | 2-Oxoglutarate + L-valine ⇌ 3-methyl-2-oxobutanoate + L-glutamate | cytoplasm | 2.6.1.42, 2.6.1.6 | 992103.3.66_18.peg | -
ketol-acid reductoisomerase (2-Acetolactate) | (S)-2-Aceto-2-hydroxybutanoate + H+ + NADPH ⇌ (R)-2,3-Dihydroxy-3-methylpentanoate + NADP+ | cytoplasm | 1.1.1.86 | 992103.3.569.peg | -
2-Methylacetyl-CoA thiolase | 2-methylacetoacetyl-CoA(4-) + CoA → Acetyl-CoA + Propanoyl-CoA | cytoplasm | 2.3.1.16 | AYS66_RS05340 | -
3-oxoacid CoA-transferase (Succinyl-CoA: acetoacetate) | Acetoacetate + Succinyl-CoA ⇌ Acetoacetyl-CoA + Succinate | cytoplasm | 2.8.3.5 | AYS66_RS05330 or AYS66_RS05335 | -

Subsystem: Valine, leucine, and isoleucine metabolism